Biosynthesis of secondary metabolites - Paraburkholderia aromaticivorans (part 1 of 3)
KEGG pathway parb01110
Organism: Paraburkholderia aromaticivorans (Prokaryotes > Bacteria > Betaproteobacteria > Paraburkholderia)
Derived from the reference map by orthology, which does not show that the pathway is active here.
Class: Pathway map

Valine/isoleucine biosynthesis, pyruvate => valine / 2-oxobutanoate => isoleucine (module M00019, complete in this genome):
1. Pyruvate <=> (S)-2-Acetolactate. (S)-2-Acetolactate + CO2 <=> 2 Pyruvate (R00226, EC 2.2.1.6). Catalysed by acetolactate synthase I/II/III large subunit: ilvB (CJU94_01105), CJU94_05775, CJU94_11860, ilvB (CJU94_18620), CJU94_19095, ilvB (CJU94_24695), CJU94_28355; acetolactate synthase I/III small subunit: CJU94_18615.
2. (S)-2-Acetolactate <=> 3-Hydroxy-3-methyl-2-oxobutanoic acid (R05071, EC 1.1.1.86). Catalysed by ketol-acid reductoisomerase: CJU94_18610.
3. 3-Hydroxy-3-methyl-2-oxobutanoic acid <=> (R)-2,3-Dihydroxy-3-methylbutanoate. (R)-2,3-Dihydroxy-3-methylbutanoate + NADP+ <=> 3-Hydroxy-3-methyl-2-oxobutanoic acid + NADPH + H+ (R04440, EC 1.1.1.86). Catalysed by ketol-acid reductoisomerase: CJU94_18610.
  Alternative to steps 2-3: (S)-2-Acetolactate => (R)-2,3-Dihydroxy-3-methylbutanoate. (R)-2,3-Dihydroxy-3-methylbutanoate + NADP+ <=> (S)-2-Acetolactate + NADPH + H+ (R04439, EC 1.1.1.86). Catalysed by ketol-acid reductoisomerase: CJU94_18610.
4. (R)-2,3-Dihydroxy-3-methylbutanoate <=> 3-Methyl-2-oxobutanoic acid. (R)-2,3-Dihydroxy-3-methylbutanoate <=> 3-Methyl-2-oxobutanoic acid + H2O (R04441, EC 4.2.1.9). Catalysed by dihydroxy-acid dehydratase: ilvD (CJU94_01345), CJU94_25995, CJU94_30650.
5. 3-Methyl-2-oxobutanoic acid <=> L-Valine. L-Valine + 2-Oxoglutarate <=> 3-Methyl-2-oxobutanoic acid + L-Glutamate (R01214, EC 2.6.1.42). Catalysed by branched-chain amino acid aminotransferase: CJU94_08565.
6. New starting compound: 2-Oxobutanoate <=> (S)-2-Aceto-2-hydroxybutanoate. Pyruvate + 2-Oxobutanoate <=> (S)-2-Aceto-2-hydroxybutanoate + CO2 (R08648, EC 2.2.1.6). Catalysed by acetolactate synthase I/II/III large subunit: ilvB, CJU94_05775, CJU94_11860, CJU94_19095, CJU94_28355; acetolactate synthase I/III small subunit: CJU94_18615.
7. (S)-2-Aceto-2-hydroxybutanoate <=> (R)-3-Hydroxy-3-methyl-2-oxopentanoate (R05069, EC 1.1.1.86). Catalysed by ketol-acid reductoisomerase: CJU94_18610.
8. (R)-3-Hydroxy-3-methyl-2-oxopentanoate <=> (R)-2,3-Dihydroxy-3-methylpentanoate. (R)-2,3-Dihydroxy-3-methylpentanoate + NADP+ <=> (R)-3-Hydroxy-3-methyl-2-oxopentanoate + NADPH + H+ (R05068, EC 1.1.1.86). Catalysed by ketol-acid reductoisomerase: CJU94_18610.
9. (R)-2,3-Dihydroxy-3-methylpentanoate <=> (S)-3-Methyl-2-oxopentanoic acid. (R)-2,3-Dihydroxy-3-methylpentanoate <=> (S)-3-Methyl-2-oxopentanoic acid + H2O (R05070, EC 4.2.1.9). Catalysed by dihydroxy-acid dehydratase: ilvD, CJU94_25995, CJU94_30650.
10. (S)-3-Methyl-2-oxopentanoic acid <=> L-Isoleucine. L-Isoleucine + 2-Oxoglutarate <=> (S)-3-Methyl-2-oxopentanoic acid + L-Glutamate (R02199, EC 2.6.1.42). Catalysed by branched-chain amino acid aminotransferase: CJU94_08565.

Heme biosynthesis, plants and bacteria, glutamate => heme (module M00121, complete in this genome):
1. L-Glutamate <=> L-Glutamyl-tRNA(Glu). tRNA(Glu) + L-Glutamate + ATP <=> L-Glutamyl-tRNA(Glu) + Diphosphate + AMP (R05578, EC 6.1.1.17). Catalysed by glutamyl-tRNA synthetase: CJU94_12650.
2. L-Glutamyl-tRNA(Glu) <=> (S)-4-Amino-5-oxopentanoate. L-Glutamyl-tRNA(Glu) + NADPH + H+ <=> (S)-4-Amino-5-oxopentanoate + tRNA(Glu) + NADP+ (R04109, EC 1.2.1.70). Catalysed by glutamyl-tRNA reductase: CJU94_07345.
3. (S)-4-Amino-5-oxopentanoate <=> 5-Aminolevulinate. 5-Aminolevulinate <=> (S)-4-Amino-5-oxopentanoate (R02272, EC 5.4.3.8). Catalysed by glutamate-1-semialdehyde 2,1-aminomutase: hemL (CJU94_09465).
4. 5-Aminolevulinate <=> Porphobilinogen. 2 5-Aminolevulinate <=> Porphobilinogen + 2 H2O (R00036, EC 4.2.1.24). Catalysed by porphobilinogen synthase: CJU94_06870.
5. Porphobilinogen <=> Hydroxymethylbilane. 4 Porphobilinogen + H2O <=> Hydroxymethylbilane + 4 Ammonia (R00084, EC 2.5.1.61). Catalysed by hydroxymethylbilane synthase: CJU94_00850.
6. Hydroxymethylbilane <=> Uroporphyrinogen III. Hydroxymethylbilane <=> Uroporphyrinogen III + H2O (R03165, EC 4.2.1.75). Catalysed by uroporphyrinogen III methyltransferase / synthase: CJU94_00845.
7. Uroporphyrinogen III <=> Coproporphyrinogen III. Uroporphyrinogen III <=> Coproporphyrinogen III + 4 CO2 (R03197, EC 4.1.1.37). Catalysed by uroporphyrinogen decarboxylase: CJU94_05740.
8. Coproporphyrinogen III <=> Protoporphyrinogen IX. Coproporphyrinogen III + Oxygen <=> Protoporphyrinogen IX + 2 CO2 + 2 H2O (R03220, EC 1.3.3.3). Catalysed by coproporphyrinogen III oxidase: CJU94_18770. Alternatively: Coproporphyrinogen III + 2 S-Adenosyl-L-methionine <=> Protoporphyrinogen IX + 2 CO2 + 2 L-Methionine + 2 5'-Deoxyadenosine (R06895, EC 1.3.98.3). Catalysed by oxygen-independent coproporphyrinogen III oxidase: hemN (CJU94_09360).
9. Protoporphyrinogen IX => Protoporphyrin. Protoporphyrinogen IX + 3 Acceptor <=> Protoporphyrin + 3 Reduced acceptor (R12605, EC 1.3.99.-). Catalysed by protoporphyrinogen IX oxidase: CJU94_08075.
10. Protoporphyrin <=> Heme. Protoporphyrin + Fe2+ <=> Heme + 2 H+ (R00310, EC 4.98.1.1). Catalysed by protoporphyrin/coproporphyrin ferrochelatase: CJU94_02575.

Histidine biosynthesis, PRPP => histidine (module M00026, complete in this genome):
1. 5-Phospho-alpha-D-ribose 1-diphosphate <=> 1-(5-Phospho-D-ribosyl)-ATP. 1-(5-Phospho-D-ribosyl)-ATP + Diphosphate <=> ATP + 5-Phospho-alpha-D-ribose 1-diphosphate (R01071, EC 2.4.2.17). Catalysed by ATP phosphoribosyltransferase: CJU94_07120; ATP phosphoribosyltransferase regulatory subunit: CJU94_12465.
2. 1-(5-Phospho-D-ribosyl)-ATP <=> Phosphoribosyl-AMP. 1-(5-Phospho-D-ribosyl)-ATP + H2O <=> Phosphoribosyl-AMP + Diphosphate (R04035, EC 3.6.1.31). Catalysed by phosphoribosyl-ATP pyrophosphohydrolase: CJU94_07165.
3. Phosphoribosyl-AMP <=> 5-(5-Phospho-D-ribosylaminoformimino)-1-(5-phosphoribosyl)-imidazole-4-carboxamide. Phosphoribosyl-AMP + H2O <=> 5-(5-Phospho-D-ribosylaminoformimino)-1-(5-phosphoribosyl)-imidazole-4-carboxamide (R04037, EC 3.5.4.19). Catalysed by phosphoribosyl-AMP cyclohydrolase: CJU94_07160.
4. 5-(5-Phospho-D-ribosylaminoformimino)-1-(5-phosphoribosyl)-imidazole-4-carboxamide <=> N-(5'-Phospho-D-1'-ribulosylformimino)-5-amino-1-(5''-phospho-D-ribosyl)-4-imidazolecarboxamide (R04640, EC 5.3.1.16). Catalysed by phosphoribosylformimino-5-aminoimidazole carboxamide ribotide isomerase: hisA (CJU94_07150), CJU94_31080.
5. N-(5'-Phospho-D-1'-ribulosylformimino)-5-amino-1-(5''-phospho-D-ribosyl)-4-imidazolecarboxamide <=> D-erythro-1-(Imidazol-4-yl)glycerol 3-phosphate. N-(5'-Phospho-D-1'-ribulosylformimino)-5-amino-1-(5''-phospho-D-ribosyl)-4-imidazolecarboxamide + L-Glutamine <=> D-erythro-1-(Imidazol-4-yl)glycerol 3-phosphate + 1-(5'-Phosphoribosyl)-5-amino-4-imidazolecarboxamide + L-Glutamate (R04558, EC 4.3.2.10). Catalysed by imidazole glycerol-phosphate synthase subunit HisF: CJU94_07155; imidazole glycerol-phosphate synthase subunit HisH: hisH (CJU94_07145).
6. D-erythro-1-(Imidazol-4-yl)glycerol 3-phosphate <=> 3-(Imidazol-4-yl)-2-oxopropyl phosphate. D-erythro-1-(Imidazol-4-yl)glycerol 3-phosphate <=> 3-(Imidazol-4-yl)-2-oxopropyl phosphate + H2O (R03457, EC 4.2.1.19). Catalysed by imidazoleglycerol-phosphate dehydratase: CJU94_07135.
7. 3-(Imidazol-4-yl)-2-oxopropyl phosphate <=> L-Histidinol phosphate. L-Histidinol phosphate + 2-Oxoglutarate <=> 3-(Imidazol-4-yl)-2-oxopropyl phosphate + L-Glutamate (R03243, EC 2.6.1.9). Catalysed by histidinol-phosphate aminotransferase: CJU94_03375, CJU94_07130, CJU94_09910.
8. L-Histidinol phosphate <=> L-Histidinol. Reaction R03013. No gene is listed for this step.
9. L-Histidinol <=> L-Histidinal. L-Histidinol + NAD+ <=> L-Histidinal + NADH + H+ (R03012, EC 1.1.1.23). Catalysed by histidinol dehydrogenase: hisD (CJU94_07125).
10. L-Histidinal <=> L-Histidine. L-Histidinal + H2O + NAD+ <=> L-Histidine + NADH + H+ (R01163, EC 1.1.1.23). Catalysed by histidinol dehydrogenase: hisD.

Ubiquinone biosynthesis, prokaryotes, chorismate (+ polyprenyl-PP) => ubiquinol (module M00117, complete in this genome):
1. Chorismate <=> 4-Hydroxybenzoate. 4-Hydroxybenzoate + Pyruvate <=> Chorismate (R01302, EC 4.1.3.40). Catalysed by chorismate lyase: CJU94_19230.
2. 4-Hydroxybenzoate + all-trans-Polyprenyl diphosphate <=> 4-Hydroxy-3-polyprenylbenzoate. all-trans-Polyprenyl diphosphate + 4-Hydroxybenzoate <=> 4-Hydroxy-3-polyprenylbenzoate + Diphosphate (R05000, EC 2.5.1.39). Catalysed by 4-hydroxybenzoate polyprenyltransferase: CJU94_02665.
3. 4-Hydroxy-3-polyprenylbenzoate <=> 2-Polyprenylphenol. 2-Polyprenylphenol + CO2 <=> 4-Hydroxy-3-polyprenylbenzoate (R04985, EC 4.1.1.98). Catalysed by 4-hydroxy-3-polyprenylbenzoate decarboxylase: CJU94_09425; flavin prenyltransferase: CJU94_07325, CJU94_37975.
4. 2-Polyprenylphenol <=> 2-Polyprenyl-6-hydroxyphenol. 2-Polyprenylphenol + NADPH + H+ + Oxygen <=> 2-Polyprenyl-6-hydroxyphenol + NADP+ + H2O (R08768, EC 1.14.13.240). Catalysed by 2-polyprenylphenol 6-hydroxylase: CJU94_07415.
5. 2-Polyprenyl-6-hydroxyphenol <=> 2-Polyprenyl-6-methoxyphenol. 2-Polyprenyl-6-hydroxyphenol + S-Adenosyl-L-methionine <=> 2-Polyprenyl-6-methoxyphenol + S-Adenosyl-L-homocysteine (R08769, EC 2.1.1.222). Catalysed by 2-polyprenyl-6-hydroxyphenyl methylase / 3-demethylubiquinone-9 3-methyltransferase: CJU94_09880.
6. 2-Polyprenyl-6-methoxyphenol <=> 2-Methoxy-6-all-trans-polyprenyl-1,4-benzoquinol. 2-Polyprenyl-6-methoxyphenol + Oxygen <=> 2-Methoxy-6-all-trans-polyprenyl-1,4-benzoquinol + H2O (R12658, EC 1.14.13.-). Catalysed by 2-octaprenyl-6-methoxyphenol hydroxylase: CJU94_08265.
7. 2-Methoxy-6-all-trans-polyprenyl-1,4-benzoquinol <=> 5-Methoxy-2-methyl-3-(all-trans-polyprenyl)benzene-1,4-diol. S-Adenosyl-L-methionine + 2-Methoxy-6-all-trans-polyprenyl-1,4-benzoquinol <=> S-Adenosyl-L-homocysteine + 5-Methoxy-2-methyl-3-(all-trans-polyprenyl)benzene-1,4-diol (R09737, EC 2.1.1.201). Catalysed by demethylmenaquinone methyltransferase / 2-methoxy-6-polyprenyl-1,4-benzoquinol methylase: CJU94_03015.
8. 5-Methoxy-2-methyl-3-(all-trans-polyprenyl)benzene-1,4-diol <=> 3-Demethylubiquinol. 5-Methoxy-2-methyl-3-(all-trans-polyprenyl)benzene-1,4-diol + Reduced acceptor + Oxygen <=> 3-Demethylubiquinol + Acceptor + H2O (R12067, EC 1.14.99.60). Catalysed by 3-demethoxyubiquinol 3-hydroxylase: CJU94_07565.
9. 3-Demethylubiquinol <=> Ubiquinol. S-Adenosyl-L-methionine + 3-Demethylubiquinol <=> S-Adenosyl-L-homocysteine + Ubiquinol (R12657, EC 2.1.1.64). Catalysed by 2-polyprenyl-6-hydroxyphenyl methylase / 3-demethylubiquinone-9 3-methyltransferase: CJU94_09880.

Shikimate pathway, phosphoenolpyruvate + erythrose-4P => chorismate (module M00022, complete in this genome):
1. Phosphoenolpyruvate + D-Erythrose 4-phosphate <=> 2-Dehydro-3-deoxy-D-arabino-heptonate 7-phosphate. Phosphoenolpyruvate + D-Erythrose 4-phosphate + H2O <=> 2-Dehydro-3-deoxy-D-arabino-heptonate 7-phosphate + Orthophosphate (R01826, EC 2.5.1.54). Catalysed by 3-deoxy-7-phosphoheptulonate synthase: CJU94_02615, CJU94_24110.
2. 2-Dehydro-3-deoxy-D-arabino-heptonate 7-phosphate <=> 3-Dehydroquinate. 2-Dehydro-3-deoxy-D-arabino-heptonate 7-phosphate <=> 3-Dehydroquinate + Orthophosphate (R03083, EC 4.2.3.4). Catalysed by 3-dehydroquinate synthase: CJU94_06950.
3. 3-Dehydroquinate <=> 3-Dehydroshikimate. 3-Dehydroquinate <=> 3-Dehydroshikimate + H2O (R03084, EC 4.2.1.10). Catalysed by 3-dehydroquinate dehydratase II: aroQ (CJU94_07845), CJU94_11905, aroQ (CJU94_20080), aroQ (CJU94_24630).
4. 3-Dehydroshikimate <=> Shikimate. Shikimate + NADP+ <=> 3-Dehydroshikimate + NADPH + H+ (R02413, EC 1.1.1.25). Catalysed by shikimate dehydrogenase: CJU94_07875.
5. Shikimate <=> Shikimate 3-phosphate. ATP + Shikimate <=> ADP + Shikimate 3-phosphate (R02412, EC 2.7.1.71). Catalysed by shikimate kinase: CJU94_06945.
6. Shikimate 3-phosphate <=> 5-O-(1-Carboxyvinyl)-3-phosphoshikimate. Phosphoenolpyruvate + Shikimate 3-phosphate <=> Orthophosphate + 5-O-(1-Carboxyvinyl)-3-phosphoshikimate (R03460, EC 2.5.1.19). Catalysed by 3-phosphoshikimate 1-carboxyvinyltransferase: aroA (CJU94_09920).
7. 5-O-(1-Carboxyvinyl)-3-phosphoshikimate <=> Chorismate. 5-O-(1-Carboxyvinyl)-3-phosphoshikimate <=> Chorismate + Orthophosphate (R01714, EC 4.2.3.5). Catalysed by chorismate synthase: CJU94_11090.

Tryptophan biosynthesis, chorismate => tryptophan (module M00023, complete in this genome):
1. Chorismate <=> Anthranilate. Chorismate + Ammonia <=> Anthranilate + Pyruvate + H2O (R00985, EC 4.1.3.27). Catalysed by anthranilate synthase component I: CJU94_07460; anthranilate synthase component II: CJU94_07455. Alternatively: Chorismate + L-Glutamine <=> Anthranilate + Pyruvate + L-Glutamate (R00986, EC 4.1.3.27). Catalysed by anthranilate synthase component I: CJU94_07460; anthranilate synthase component II: CJU94_07455.
2. Anthranilate <=> N-(5-Phospho-D-ribosyl)anthranilate. N-(5-Phospho-D-ribosyl)anthranilate + Diphosphate <=> Anthranilate + 5-Phospho-alpha-D-ribose 1-diphosphate (R01073, EC 2.4.2.18). Catalysed by anthranilate phosphoribosyltransferase: trpD (CJU94_07450).
3. N-(5-Phospho-D-ribosyl)anthranilate <=> 1-(2-Carboxyphenylamino)-1-deoxy-D-ribulose 5-phosphate (R03509, EC 5.3.1.24). Catalysed by phosphoribosylanthranilate isomerase: CJU94_29245.
4. 1-(2-Carboxyphenylamino)-1-deoxy-D-ribulose 5-phosphate <=> Indoleglycerol phosphate. 1-(2-Carboxyphenylamino)-1-deoxy-D-ribulose 5-phosphate <=> Indoleglycerol phosphate + CO2 + H2O (R03508, EC 4.1.1.48). Catalysed by indole-3-glycerol phosphate synthase: CJU94_07445.
5. Indoleglycerol phosphate <=> L-Tryptophan. L-Serine + Indoleglycerol phosphate <=> L-Tryptophan + D-Glyceraldehyde 3-phosphate + H2O (R02722, EC 4.2.1.20). Catalysed by tryptophan synthase alpha chain: CJU94_29260; tryptophan synthase beta chain: trpB (CJU94_29250).

Glyoxylate cycle (module M00012, complete in this genome):
1. Acetyl-CoA + Oxaloacetate <=> Citrate. Citrate + CoA <=> Acetyl-CoA + H2O + Oxaloacetate (R00351, EC 2.3.3.1, 2.3.3.5). Catalysed by citrate synthase: CJU94_09050, gltA (CJU94_23490), CJU94_27700, gltA (CJU94_29205); 2-methylcitrate synthase: CJU94_29160, CJU94_32080.
2. Citrate <=> cis-Aconitate. Citrate <=> cis-Aconitate + H2O (R01325, EC 4.2.1.3). Catalysed by aconitate hydratase 2 / 2-methylisocitrate dehydratase: acnB (CJU94_35515); aconitate hydratase A / 2-methylisocitrate dehydratase: acnA (CJU94_29145).
3. cis-Aconitate <=> Isocitrate. Isocitrate <=> cis-Aconitate + H2O (R01900, EC 4.2.1.3). Catalysed by aconitate hydratase 2 / 2-methylisocitrate dehydratase: acnB; aconitate hydratase A / 2-methylisocitrate dehydratase: acnA.
4. Isocitrate <=> Glyoxylate. Isocitrate <=> Succinate + Glyoxylate (R00479, EC 4.1.3.1). Catalysed by isocitrate/methylisocitrate lyase: CJU94_12720, CJU94_30490.
5. Acetyl-CoA + Glyoxylate <=> (S)-Malate. (S)-Malate + CoA <=> Acetyl-CoA + H2O + Glyoxylate (R00472, EC 2.3.3.9). Catalysed by malate synthase: CJU94_12700, CJU94_15125.
6. (S)-Malate <=> Oxaloacetate. (S)-Malate + NAD+ <=> Oxaloacetate + NADH + H+ (R00342, EC 1.1.1.37). Catalysed by malate dehydrogenase: CJU94_29170.

Threonine biosynthesis, aspartate => homoserine => threonine (module M00018, complete in this genome):
1. L-Aspartate <=> 4-Phospho-L-aspartate. ATP + L-Aspartate <=> ADP + 4-Phospho-L-aspartate (R00480, EC 2.7.2.4). Catalysed by aspartate kinase: CJU94_12600.
2. 4-Phospho-L-aspartate <=> L-Aspartate 4-semialdehyde. L-Aspartate 4-semialdehyde + Orthophosphate + NADP+ <=> 4-Phospho-L-aspartate + NADPH + H+ (R02291, EC 1.2.1.11). Catalysed by aspartate-semialdehyde dehydrogenase: asd (CJU94_29230).
3. L-Aspartate 4-semialdehyde <=> L-Homoserine. L-Homoserine + NAD+ <=> L-Aspartate 4-semialdehyde + NADH + H+ (R01773, EC 1.1.1.3). Catalysed by homoserine dehydrogenase: CJU94_16135. Alternatively: L-Homoserine + NADP+ <=> L-Aspartate 4-semialdehyde + NADPH + H+ (R01775, EC 1.1.1.3). Catalysed by homoserine dehydrogenase: CJU94_16135.
4. L-Homoserine <=> O-Phospho-L-homoserine. ATP + L-Homoserine <=> ADP + O-Phospho-L-homoserine (R01771, EC 2.7.1.39). Catalysed by homoserine kinase type II: CJU94_29465.
5. O-Phospho-L-homoserine <=> L-Threonine. O-Phospho-L-homoserine + H2O <=> L-Threonine + Orthophosphate (R01466, EC 4.2.3.1). Catalysed by threonine synthase: CJU94_16130.

Trehalose biosynthesis, D-glucose-1P => trehalose (module M00565, complete in this genome):
1. D-Glucose 1-phosphate <=> ADP-glucose. ATP + D-Glucose 1-phosphate <=> Diphosphate + ADP-glucose (R00948, EC 2.7.7.27). Catalysed by glucose-1-phosphate adenylyltransferase: glgC (CJU94_17340).
2. ADP-glucose <=> Amylose. ADP-glucose + Amylose <=> ADP + Amylose (R02421, EC 2.4.1.21). Catalysed by starch synthase: CJU94_17345, CJU94_22770.
3. Amylose <=> Starch (R02110, EC 2.4.1.18). Catalysed by 1,4-alpha-glucan branching enzyme: CJU94_29340.
4. Starch <=> Maltodextrin. Starch + n H2O <=> (n+1) Maltodextrin (R11261, EC 3.2.1.68). Catalysed by isoamylase: glgX (CJU94_22545), glgX (CJU94_29335).
5. Maltodextrin <=> 1-alpha-D-[(1->4)-alpha-D-Glucosyl](n-1)-alpha-D-glucopyranoside (R01824, EC 5.4.99.15). Catalysed by (1->4)-alpha-D-glucan 1-alpha-D-glucosylmutase: treY (CJU94_29320).
6. 1-alpha-D-[(1->4)-alpha-D-Glucosyl](n-1)-alpha-D-glucopyranoside <=> alpha,alpha-Trehalose. 1-alpha-D-[(1->4)-alpha-D-Glucosyl](n-1)-alpha-D-glucopyranoside + H2O <=> alpha,alpha-Trehalose + Maltodextrin (R11256, EC 3.2.1.141). Catalysed by maltooligosyltrehalose trehalohydrolase: treZ (CJU94_29330).

Pantothenate biosynthesis, valine/L-aspartate => pantothenate (module M00119, complete in this genome):
1. L-Valine <=> 3-Methyl-2-oxobutanoic acid. Reaction R01214 (CJU94_08565), as in step 5 of module M00019.
2. 3-Methyl-2-oxobutanoic acid <=> 2-Dehydropantoate. 5,10-Methylenetetrahydrofolate + 3-Methyl-2-oxobutanoic acid + H2O <=> Tetrahydrofolate + 2-Dehydropantoate (R01226, EC 2.1.2.11). Catalysed by 3-methyl-2-oxobutanoate hydroxymethyltransferase: panB (CJU94_02540).
3. 2-Dehydropantoate <=> (R)-Pantoate. (R)-Pantoate + NADP+ <=> 2-Dehydropantoate + NADPH + H+ (R02472, EC 1.1.1.169). Catalysed by 2-dehydropantoate 2-reductase: CJU94_23055, CJU94_25565, CJU94_32305.
4. New starting compound: L-Aspartate <=> beta-Alanine. L-Aspartate <=> beta-Alanine + CO2 (R00489, EC 4.1.1.11). Catalysed by aspartate 1-decarboxylase: CJU94_01235.
5. (R)-Pantoate + beta-Alanine <=> Pantothenate. ATP + (R)-Pantoate + beta-Alanine <=> AMP + Diphosphate + Pantothenate (R02473, EC 6.3.2.1). Catalysed by pantoate--beta-alanine ligase: CJU94_01230.

Leucine biosynthesis, 2-oxoisovalerate => 2-oxoisocaproate (module M00432, complete in this genome):
1. 3-Methyl-2-oxobutanoic acid + Acetyl-CoA <=> alpha-Isopropylmalate. alpha-Isopropylmalate + CoA <=> Acetyl-CoA + 3-Methyl-2-oxobutanoic acid + H2O (R01213, EC 2.3.3.13). Catalysed by 2-isopropylmalate synthase: CJU94_03695, leuA (CJU94_11455), CJU94_18595.
2. alpha-Isopropylmalate <=> (2R,3S)-3-Isopropylmalate. alpha-Isopropylmalate <=> 2-Isopropylmaleate + H2O (R03968, EC 4.2.1.33). Catalysed by 3-isopropylmalate/(R)-2-methylmalate dehydratase large subunit: CJU94_24285, leuC (CJU94_29210), CJU94_30530, leuC (CJU94_35335); 3-isopropylmalate/(R)-2-methylmalate dehydratase small subunit: leuD (CJU94_29220), CJU94_30535, leuD (CJU94_35340). Then: (2R,3S)-3-Isopropylmalate <=> 2-Isopropylmaleate + H2O (R04001, EC 4.2.1.33). Catalysed by 3-isopropylmalate/(R)-2-methylmalate dehydratase large subunit: CJU94_24285, leuC, CJU94_30530; 3-isopropylmalate/(R)-2-methylmalate dehydratase small subunit: leuD, CJU94_30535.
3. (2R,3S)-3-Isopropylmalate => 4-Methyl-2-oxopentanoate. (2R,3S)-3-Isopropylmalate + NAD+ <=> (2S)-2-Isopropyl-3-oxosuccinate + NADH + H+ (R04426, EC 1.1.1.85). Catalysed by 3-isopropylmalate dehydrogenase: leuB (CJU94_29225), leuB (CJU94_35345). Then: 4-Methyl-2-oxopentanoate + CO2 <=> (2S)-2-Isopropyl-3-oxosuccinate (R01652). Non-enzymatic.

dTDP-L-Rha biosynthesis, Glc-1P => dTDP-L-Rha (module M00793, complete in this genome):
1. D-Glucose 1-phosphate <=> dTDP-glucose. dTTP + D-Glucose 1-phosphate <=> Diphosphate + dTDP-glucose (R02328, EC 2.7.7.24). Catalysed by glucose-1-phosphate thymidylyltransferase: rfbA (CJU94_01700), rfbA (CJU94_01845).
2. dTDP-glucose <=> dTDP-4-oxo-6-deoxy-D-glucose. dTDP-glucose <=> dTDP-4-oxo-6-deoxy-D-glucose + H2O (R06513, EC 4.2.1.46). Catalysed by dTDP-glucose 4,6-dehydratase: rfbB (CJU94_01705), rfbB (CJU94_01850).
3. dTDP-4-oxo-6-deoxy-D-glucose <=> dTDP-4-dehydro-beta-L-rhamnose (R06514, EC 5.1.3.13). Catalysed by dTDP-4-dehydrorhamnose 3,5-epimerase: rfbC (CJU94_01840), rfbC (CJU94_17755).
4. dTDP-4-dehydro-beta-L-rhamnose <=> dTDP-L-rhamnose. dTDP-L-rhamnose + NADP+ <=> dTDP-4-dehydro-beta-L-rhamnose + NADPH + H+ (R02777, EC 1.1.1.133). Catalysed by dTDP-4-dehydrorhamnose reductase: rfbD (CJU94_01835), CJU94_18290.

Phenylalanine biosynthesis, chorismate => phenylpyruvate => phenylalanine (module M00024, complete in this genome):
1. Chorismate <=> Prephenate (R01715, EC 5.4.99.5). Catalysed by chorismate mutase: CJU94_09580; chorismate mutase / prephenate dehydratase: pheA (CJU94_09905).
2. Prephenate <=> Phenylpyruvate. Prephenate <=> Phenylpyruvate + H2O + CO2 (R01373, EC 4.2.1.51, 4.2.1.91). Catalysed by cyclohexadienyl dehydratase: CJU94_05735; chorismate mutase / prephenate dehydratase: pheA.
3. Phenylpyruvate <=> L-Phenylalanine. L-Phenylalanine + 2-Oxoglutarate <=> Phenylpyruvate + L-Glutamate (R00694, EC 2.6.1.57, 2.6.1.9). Catalysed by histidinol-phosphate aminotransferase: CJU94_03375, CJU94_07130, CJU94_09910; aromatic-amino-acid transaminase: CJU94_18240.

Cysteine biosynthesis, serine => cysteine (module M00021, complete in this genome):
1. L-Serine <=> O-Acetyl-L-serine. L-Serine + Acetyl-CoA <=> O-Acetyl-L-serine + CoA (R00586, EC 2.3.1.30). Catalysed by serine O-acetyltransferase: cysE (CJU94_12555), CJU94_17190, CJU94_21830, CJU94_26345, CJU94_32365.
2. O-Acetyl-L-serine + Hydrogen sulfide <=> L-Cysteine. O-Acetyl-L-serine + Hydrogen sulfide <=> L-Cysteine + Acetate (R00897, EC 2.5.1.47). Catalysed by cysteine synthase: CJU94_17180.

Photorespiration (module M00532, partly present):
1. D-Ribulose 1,5-bisphosphate <=> 2-Phosphoglycolate + 3-Phospho-D-glycerate. D-Ribulose 1,5-bisphosphate + Oxygen <=> 3-Phospho-D-glycerate + 2-Phosphoglycolate (R03140, EC 4.1.1.39). Catalysed by ribulose-bisphosphate carboxylase large chain: rbcL (CJU94_31115), rbcL (CJU94_38010); ribulose-bisphosphate carboxylase small chain: CJU94_31120, CJU94_38015.
2. 2-Phosphoglycolate <=> Glycolate. 2-Phosphoglycolate + H2O <=> Glycolate + Orthophosphate (R01334, EC 3.1.3.18). Catalysed by phosphoglycolate phosphatase: CJU94_07465, CJU94_10335, gph (CJU94_30985), gph (CJU94_37795).
3. Glycolate + Oxygen <=> Glyoxylate + Hydrogen peroxide (R00475, EC 1.1.3.15). Catalysed by glycolate dehydrogenase FAD-linked subunit: CJU94_02640, CJU94_15105; glycolate dehydrogenase FAD-binding subunit: CJU94_02645, CJU94_15110; glycolate dehydrogenase iron-sulfur subunit: CJU94_02650, CJU94_15115.
4. Hydrogen peroxide <=> Oxygen. 2 Hydrogen peroxide <=> Oxygen + 2 H2O (R00009, EC 1.11.1.6). Catalysed by catalase: CJU94_01065, CJU94_02675, CJU94_21210, CJU94_23105, CJU94_34215, CJU94_35940.
5. From the product of step 3: Glyoxylate + L-Glutamate <=> 2-Oxoglutarate + Glycine. Glycine + 2-Oxoglutarate <=> Glyoxylate + L-Glutamate (R00372, EC 2.6.1.44, 2.6.1.-). Catalysed by alanine-glyoxylate transaminase / serine-glyoxylate transaminase / serine-pyruvate transaminase: CJU94_02290, CJU94_28760; 2-aminoadipate transaminase: CJU94_19270.
  Alternative to step 5: Glyoxylate => Glycine. L-Alanine + Glyoxylate <=> Pyruvate + Glycine (R00369, EC 2.6.1.44, 2.6.1.-). Catalysed by alanine-glyoxylate transaminase / serine-glyoxylate transaminase / serine-pyruvate transaminase: CJU94_02290, CJU94_28760; 2-aminoadipate transaminase: CJU94_19270.
6. Glycine <=> L-Serine. 5,10-Methylenetetrahydrofolate + Glycine + H2O <=> Tetrahydrofolate + L-Serine (R00945, EC 2.1.2.1). Catalysed by glycine hydroxymethyltransferase: glyA (CJU94_02415), glyA (CJU94_21595).
7. L-Serine + Glyoxylate <=> Hydroxypyruvate + Glycine (R00588, EC 2.6.1.45). Catalysed by alanine-glyoxylate transaminase / serine-glyoxylate transaminase / serine-pyruvate transaminase: CJU94_02290, CJU94_28760.
8. Hydroxypyruvate <=> D-Glycerate. D-Glycerate + NAD+ <=> Hydroxypyruvate + NADH + H+ (R01388, EC 1.1.1.29, 1.1.1.81). Catalysed by glycerate dehydrogenase: CJU94_31820; glyoxylate/hydroxypyruvate/2-ketogluconate reductase: CJU94_10290, CJU94_13950, CJU94_34420; glyoxylate/hydroxypyruvate reductase: CJU94_04310, CJU94_32010. Alternatively: D-Glycerate + NADP+ <=> Hydroxypyruvate + NADPH + H+ (R01392, EC 1.1.1.79, 1.1.1.81). Catalysed by glyoxylate/hydroxypyruvate/2-ketogluconate reductase: CJU94_10290, CJU94_13950, CJU94_34420; glyoxylate/hydroxypyruvate reductase: CJU94_04310, CJU94_32010.
9. D-Glycerate <=> 3-Phospho-D-glycerate. Reaction R01514. No gene is listed for this step.
10. From the product of step 7: Glycine <=> Ammonia. Glycine + Tetrahydrofolate + NAD+ <=> 5,10-Methylenetetrahydrofolate + Ammonia + CO2 + NADH + H+ (R01221, EC 1.4.1.27). Catalysed by glycine cleavage system P protein (glycine dehydrogenase): gcvP (CJU94_05790); dihydrolipoyl dehydrogenase: lpdA (CJU94_12160), lpdA (CJU94_16910), lpdA (CJU94_24700); glycine cleavage system T protein (aminomethyltransferase): gcvT (CJU94_05800); glycine cleavage system H protein: gcvH (CJU94_05795).

Riboflavin biosynthesis, plants and bacteria, GTP => riboflavin/FMN/FAD (module M00125, partly present):
1. GTP <=> 2,5-Diamino-6-(5-phospho-D-ribosylamino)pyrimidin-4(3H)-one. GTP + 4 H2O <=> Formate + 2,5-Diamino-6-(5-phospho-D-ribosylamino)pyrimidin-4(3H)-one + 2 Orthophosphate (R00425, EC 3.5.4.25). Catalysed by GTP cyclohydrolase II: ribA (CJU94_21170); 3,4-dihydroxy 2-butanone 4-phosphate synthase / GTP cyclohydrolase II: ribB (CJU94_09450).
2. 2,5-Diamino-6-(5-phospho-D-ribosylamino)pyrimidin-4(3H)-one <=> 5-Amino-6-(5'-phosphoribosylamino)uracil. 2,5-Diamino-6-(5-phospho-D-ribosylamino)pyrimidin-4(3H)-one + H2O <=> 5-Amino-6-(5'-phosphoribosylamino)uracil + Ammonia (R03459, EC 3.5.4.26). Catalysed by diaminohydroxyphosphoribosylaminopyrimidine deaminase / 5-amino-6-(5-phosphoribosylamino)uracil reductase: ribD (CJU94_09460).
3. 5-Amino-6-(5'-phosphoribosylamino)uracil <=> 5-Amino-6-(5'-phospho-D-ribitylamino)uracil. 5-Amino-6-(5'-phospho-D-ribitylamino)uracil + NADP+ <=> 5-Amino-6-(5'-phosphoribosylamino)uracil + NADPH + H+ (R03458, EC 1.1.1.193). Catalysed by diaminohydroxyphosphoribosylaminopyrimidine deaminase / 5-amino-6-(5-phosphoribosylamino)uracil reductase: ribD.
4. 5-Amino-6-(5'-phospho-D-ribitylamino)uracil <=> 5-Amino-6-(1-D-ribitylamino)uracil. Reaction R07280. No gene is listed for this step.
5. New starting compound: D-Ribulose 5-phosphate <=> L-3,4-Dihydroxybutan-2-one 4-phosphate. D-Ribulose 5-phosphate <=> L-3,4-Dihydroxybutan-2-one 4-phosphate + Formate (R07281, EC 4.1.99.12). Catalysed by 3,4-dihydroxy 2-butanone 4-phosphate synthase: ribB (CJU94_08340); 3,4-dihydroxy 2-butanone 4-phosphate synthase / GTP cyclohydrolase II: ribB.
6. 5-Amino-6-(1-D-ribitylamino)uracil + L-3,4-Dihydroxybutan-2-one 4-phosphate <=> 6,7-Dimethyl-8-(D-ribityl)lumazine. 5-Amino-6-(1-D-ribitylamino)uracil + L-3,4-Dihydroxybutan-2-one 4-phosphate <=> 6,7-Dimethyl-8-(D-ribityl)lumazine + 2 H2O + Orthophosphate (R04457, EC 2.5.1.78). Catalysed by 6,7-dimethyl-8-ribityllumazine synthase: CJU94_09445.
7. 6,7-Dimethyl-8-(D-ribityl)lumazine <=> Riboflavin. 2 6,7-Dimethyl-8-(D-ribityl)lumazine <=> Riboflavin + 5-Amino-6-(1-D-ribitylamino)uracil (R00066, EC 2.5.1.9). Catalysed by riboflavin synthase: CJU94_09455.
8. Riboflavin <=> FMN. ATP + Riboflavin <=> ADP + FMN (R00549, EC 2.7.1.26). Catalysed by riboflavin kinase / FMN adenylyltransferase: ribF (CJU94_09180).
9. FMN <=> FAD. ATP + FMN <=> Diphosphate + FAD (R00161, EC 2.7.7.2). Catalysed by riboflavin kinase / FMN adenylyltransferase: ribF.

C5 isoprenoid biosynthesis, non-mevalonate pathway (module M00096, partly present):
1. D-Glyceraldehyde 3-phosphate + Pyruvate <=> 1-Deoxy-D-xylulose 5-phosphate. Pyruvate + D-Glyceraldehyde 3-phosphate <=> 1-Deoxy-D-xylulose 5-phosphate + CO2 (R05636, EC 2.2.1.7). Catalysed by 1-deoxy-D-xylulose-5-phosphate synthase: CJU94_29535.
2. 1-Deoxy-D-xylulose 5-phosphate <=> 2-C-Methyl-D-erythritol 4-phosphate. 2-C-Methyl-D-erythritol 4-phosphate + NADP+ <=> 1-Deoxy-D-xylulose 5-phosphate + NADPH + H+ (R05688, EC 1.1.1.267). Catalysed by 1-deoxy-D-xylulose-5-phosphate reductoisomerase: CJU94_12895.
